Glutamate metabolism in an organism or community that the file does not name
Subsystem of SRR9274651.asm1 (Gibbons-Lab/2021_microbiome_course_data), a genome-scale metabolic model of an organism or community that the file does not name. It holds 8 reactions and 15 genes.
The model file names no subsystems; reactions are grouped by the subsystem or pathway that their identifiers have in BiGG, VMH, KEGG or MetaCyc, so a group may be only a fragment of its pathway.

1. UDP N acetylglucosamine diphosphorylase (UDPACGLP), EC 2.7.7.23
   N-Acetyl-D-glucosamine 1-phosphate + H+ + UTP <-> Diphosphate + UDP-N-acetyl-D-galactosamine  (cytosol)
   Genes: k141_12_3
   MetaNetX MNXR105047

2. Glutamine synthetase (GLNS), EC 6.3.1.2
   ATP + L-Glutamate + Ammonium -> ADP + L-Glutamine + H+ + Phosphate  (cytosol)
   Genes: k141_10_160 or k141_16_59
   Rhea 16169, 16170; KEGG R00253; MetaNetX MNXR100024

3. Glutaminase (GLUN), EC 1.4.1.13, 1.4.7.1, 3.5.1.2, 3.5.1.38, 4.3.3.6, 6.3.4.2, 6.3.5.2, 6.3.5.4, 6.3.5.5
   L-Glutamine + H2O -> L-Glutamate + Ammonium  (cytosol)
   Genes: k141_10_107 or k141_11_140 or k141_11_141 or k141_12_145 or k141_12_212 or (k141_1_25 and k141_1_26)
   Rhea 15889, 15890; KEGG R00256; MetaNetX MNXR100030

4. Glutamate Decarboxylase (GLUDC), EC 4.1.1.15
   L-Glutamate + H+ -> 4-Aminobutanoate + CO2  (cytosol)
   Genes: k141_8_47
   Rhea 17785, 17786; KEGG R00261; MetaNetX MNXR95942

5. Glutamate dehydrogenase  NAD (GLUDxi), EC 1.4.1.2, 1.4.1.3, 1.4.1.4
   L-Glutamate + H2O + NAD+ <-> 2-Oxoglutarate + H+ + NADH + Ammonium  (cytosol)
   Genes: k141_1_141
   Rhea 15133, 15134; KEGG R00243; MetaNetX MNXR100085

6. Glutamate dehydrogenase (NADP) (GLUDy), EC 1.4.1.13, 1.4.1.3, 1.4.1.4
   L-Glutamate + H2O + NADP+ <-> 2-Oxoglutarate + H+ + NADPH + Ammonium  (cytosol)
   Genes: k141_1_141 or (k141_12_146 and k141_1_179)
   Rhea 11612, 11613; KEGG R00248; MetaNetX MNXR100086

7. Glutamate synthase  NADH2 (GLUSx), EC 1.4.1.14
   2-Oxoglutarate + L-Glutamine + H+ + NADH -> 2 L-Glutamate + NAD+  (cytosol)
   Genes: k141_12_145 or k141_12_146 or k141_12_45 or (k141_12_145 and k141_12_146)
   Rhea 13753, 13754; KEGG R00093; MetaNetX MNXR100289

8. Glutamate synthase (NADPH) (GLUSy), EC 1.4.1.13
   2-Oxoglutarate + L-Glutamine + H+ + NADPH -> 2 L-Glutamate + NADP+  (cytosol)
   Genes: k141_12_145 or k141_12_146 or k141_12_45 or (k141_12_145 and k141_12_146) or (k141_12_146 and k141_1_179)
   Rhea 15501, 15502; KEGG R00114; MetaNetX MNXR100291